One subsystem of RA10 (SystemsBioinformatics/pub-data), a genome-scale metabolic model of Pseudomonas putida KT2440: 6 reactions and 9 genes.

1. citrate synthase;, EC 2.3.3.16, 2.3.3.1
   acetyl-CoA + oxaloacetate + H2O -> citrate + coenzyme A + H+  (system)
   Genes: PP_4194

2. aconitase;citrate hydro-lyase (cis-aconitate-forming);aconitate hydratase;citrate dehydratase;Cytoplasmic aconitate hydratase
   citrate <-> cis-aconitate + H2O  (system)
   Genes: PP_2112 or PP_2336 or PP_2339

3. aconitate hydratase;D-threo-isocitrate hydro-lyase (cis-aconitate-forming);aconitase
   cis-aconitate + H2O <-> D-threo-isocitrate  (system)
   Genes: PP_2112 or PP_2336 or PP_2339

4. isocitrate dehydrogenase;NADP-dependent isocitrate dehydrogenase;NADP+-dependent isocitrate dehydrogenase, EC 1.1.1.42
   NADP+ + D-threo-isocitrate <-> 2-oxoglutarate + CO2 + NADPH  (system)
   Genes: PP_4012

5. succinyl-CoA:acetoacetate CoA-transferase, EC 2.8.3.5
   acetoacetate + succinyl-CoA <-> acetoacetyl-CoA + succinate  (system)
   Genes: PP_3122 or PP_3123

6. fumarase;fumarase B;fumarate hydratase;fumarase C;;fumarase A, EC 4.2.1.2
   (S)-malate <-> fumarate + H2O  (system)
   Genes: PP_0944 or PP_1755

Genes: PP_4194, PP_4012, PP_3122, PP_3123, PP_2112, PP_2336, PP_2339, PP_0944, PP_1755

Subsystem: TCA cycle VIII (helicobacter)